modelKMX_galactosidase (edkerk/pcSecYeastSpecies): Transport (part 97 of 103)
Organism: an organism or community that the file does not name
21473 reactions and 269 genes.
The model file names no subsystems; reactions are grouped by the subsystem or pathway that their identifiers have in BiGG, VMH, KEGG or MetaCyc, so a group may be only a fragment of its pathway.

reaction | equation | compartment | EC | gene rule | PMID
symport: H+, maltose [e]<=>[c] | H+ [extracellular] + maltose [extracellular] → H+ [cytoplasm] + maltose [cytoplasm] | several | - | KLMA_50362 | -
symport: H+, maltose [e]<=>[c] | H+ [cytoplasm] + maltose [cytoplasm] → H+ [extracellular] + maltose [extracellular] | several | - | KLMA_50362 | -
symport: H+, maltose [e]<=>[c] | H+ [extracellular] + maltose [extracellular] → H+ [cytoplasm] + maltose [cytoplasm] | several | - | KLMA_20580 | -
symport: H+, maltose [e]<=>[c] | H+ [cytoplasm] + maltose [cytoplasm] → H+ [extracellular] + maltose [extracellular] | several | - | KLMA_20580 | -
symport: H+, maltose [e]<=>[c] | H+ [extracellular] + maltose [extracellular] → H+ [cytoplasm] + maltose [cytoplasm] | several | - | KLMA_20830 | -
symport: H+, maltose [e]<=>[c] | H+ [cytoplasm] + maltose [cytoplasm] → H+ [extracellular] + maltose [extracellular] | several | - | KLMA_20830 | -
symport: H+, maltose [e]<=>[c] | H+ [extracellular] + maltose [extracellular] → H+ [cytoplasm] + maltose [cytoplasm] | several | - | KLMA_30010 | -
symport: H+, maltose [e]<=>[c] | H+ [cytoplasm] + maltose [cytoplasm] → H+ [extracellular] + maltose [extracellular] | several | - | KLMA_30010 | -
symport: H+, maltose [e]<=>[c] | H+ [extracellular] + maltose [extracellular] → H+ [cytoplasm] + maltose [cytoplasm] | several | - | KLMA_30728 | -
symport: H+, maltose [e]<=>[c] | H+ [cytoplasm] + maltose [cytoplasm] → H+ [extracellular] + maltose [extracellular] | several | - | KLMA_30728 | -
symport: H+, maltose [e]<=>[c] | H+ [extracellular] + maltose [extracellular] → H+ [cytoplasm] + maltose [cytoplasm] | several | - | KLMA_80005 | -
symport: H+, maltose [e]<=>[c] | H+ [cytoplasm] + maltose [cytoplasm] → H+ [extracellular] + maltose [extracellular] | several | - | KLMA_80005 | -
symport: H+, maltose [e]<=>[c] | H+ [extracellular] + maltose [extracellular] → H+ [cytoplasm] + maltose [cytoplasm] | several | - | KLMA_20638 | -
symport: H+, maltose [e]<=>[c] | H+ [cytoplasm] + maltose [cytoplasm] → H+ [extracellular] + maltose [extracellular] | several | - | KLMA_20638 | -
symport: H+, maltose [e]<=>[c] | H+ [extracellular] + maltose [extracellular] → H+ [cytoplasm] + maltose [cytoplasm] | several | - | KLMA_50363 | -
symport: H+, maltose [e]<=>[c] | H+ [cytoplasm] + maltose [cytoplasm] → H+ [extracellular] + maltose [extracellular] | several | - | KLMA_50363 | -
symport: H+, maltose [e]<=>[c] | H+ [extracellular] + maltose [extracellular] → H+ [cytoplasm] + maltose [cytoplasm] | several | - | KLMA_50364 | -
symport: H+, maltose [e]<=>[c] | H+ [cytoplasm] + maltose [cytoplasm] → H+ [extracellular] + maltose [extracellular] | several | - | KLMA_50364 | -
symport: H+, maltose [e]<=>[c] | H+ [extracellular] + maltose [extracellular] → H+ [cytoplasm] + maltose [cytoplasm] | several | - | KLMA_60507 | -
symport: H+, maltose [e]<=>[c] | H+ [cytoplasm] + maltose [cytoplasm] → H+ [extracellular] + maltose [extracellular] | several | - | KLMA_60507 | -
symport: H+, maltose [e]<=>[c] | H+ [extracellular] + maltose [extracellular] → H+ [cytoplasm] + maltose [cytoplasm] | several | - | KLMA_10545 | -
symport: H+, maltose [e]<=>[c] | H+ [cytoplasm] + maltose [cytoplasm] → H+ [extracellular] + maltose [extracellular] | several | - | KLMA_10545 | -
symport: H+, maltose [e]<=>[c] | H+ [extracellular] + maltose [extracellular] → H+ [cytoplasm] + maltose [cytoplasm] | several | - | KLMA_30607 | -
symport: H+, maltose [e]<=>[c] | H+ [cytoplasm] + maltose [cytoplasm] → H+ [extracellular] + maltose [extracellular] | several | - | KLMA_30607 | -
symport: H+, maltose [e]<=>[c] | H+ [extracellular] + maltose [extracellular] → H+ [cytoplasm] + maltose [cytoplasm] | several | - | KLMA_60180 | -
symport: H+, maltose [e]<=>[c] | H+ [cytoplasm] + maltose [cytoplasm] → H+ [extracellular] + maltose [extracellular] | several | - | KLMA_60180 | -
symport: H+, maltose [e]<=>[c] | H+ [extracellular] + maltose [extracellular] → H+ [cytoplasm] + maltose [cytoplasm] | several | - | KLMA_70145 | -
symport: H+, maltose [e]<=>[c] | H+ [cytoplasm] + maltose [cytoplasm] → H+ [extracellular] + maltose [extracellular] | several | - | KLMA_70145 | -
symport: H+, maltose [e]<=>[c] | H+ [extracellular] + maltose [extracellular] → H+ [cytoplasm] + maltose [cytoplasm] | several | - | KLMA_80101 | -
symport: H+, maltose [e]<=>[c] | H+ [cytoplasm] + maltose [cytoplasm] → H+ [extracellular] + maltose [extracellular] | several | - | KLMA_80101 | -
symport: H+, maltose [e]<=>[c] | H+ [extracellular] + maltose [extracellular] → H+ [cytoplasm] + maltose [cytoplasm] | several | - | KLMA_10546 | -
symport: H+, maltose [e]<=>[c] | H+ [cytoplasm] + maltose [cytoplasm] → H+ [extracellular] + maltose [extracellular] | several | - | KLMA_10546 | -
symport: H+, maltose [e]<=>[c] | H+ [extracellular] + maltose [extracellular] → H+ [cytoplasm] + maltose [cytoplasm] | several | - | KLMA_10547 | -
symport: H+, maltose [e]<=>[c] | H+ [cytoplasm] + maltose [cytoplasm] → H+ [extracellular] + maltose [extracellular] | several | - | KLMA_10547 | -
symport: H+, maltose [e]<=>[c] | H+ [extracellular] + maltose [extracellular] → H+ [cytoplasm] + maltose [cytoplasm] | several | - | KLMA_50032 | -
symport: H+, maltose [e]<=>[c] | H+ [cytoplasm] + maltose [cytoplasm] → H+ [extracellular] + maltose [extracellular] | several | - | KLMA_50032 | -
symport: H+, maltose [e]<=>[c] | H+ [extracellular] + maltose [extracellular] → H+ [cytoplasm] + maltose [cytoplasm] | several | - | KLMA_80389 | -
symport: H+, maltose [e]<=>[c] | H+ [cytoplasm] + maltose [cytoplasm] → H+ [extracellular] + maltose [extracellular] | several | - | KLMA_80389 | -
symport: H+, maltose [e]<=>[c] | H+ [extracellular] + maltose [extracellular] → H+ [cytoplasm] + maltose [cytoplasm] | several | - | KLMA_70003 | -
symport: H+, maltose [e]<=>[c] | H+ [cytoplasm] + maltose [cytoplasm] → H+ [extracellular] + maltose [extracellular] | several | - | KLMA_70003 | -
symport: H+, maltose [e]<=>[c] | H+ [extracellular] + maltose [extracellular] → H+ [cytoplasm] + maltose [cytoplasm] | several | - | KLMA_80273 | -
symport: H+, maltose [e]<=>[c] | H+ [cytoplasm] + maltose [cytoplasm] → H+ [extracellular] + maltose [extracellular] | several | - | KLMA_80273 | -
symport: H+, maltose [e]<=>[c] | H+ [extracellular] + maltose [extracellular] → H+ [cytoplasm] + maltose [cytoplasm] | several | - | KLMA_50360 | -
symport: H+, maltose [e]<=>[c] | H+ [cytoplasm] + maltose [cytoplasm] → H+ [extracellular] + maltose [extracellular] | several | - | KLMA_50360 | -
symport: H+, maltose [e]<=>[c] | H+ [extracellular] + maltose [extracellular] → H+ [cytoplasm] + maltose [cytoplasm] | several | - | KLMA_50361 | -
symport: H+, maltose [e]<=>[c] | H+ [cytoplasm] + maltose [cytoplasm] → H+ [extracellular] + maltose [extracellular] | several | - | KLMA_50361 | -
symport: H+, myo-inositol [e]<=>[c] | H+ [extracellular] + myo-inositol [extracellular] → H+ [cytoplasm] + myo-inositol [cytoplasm] | several | - | KLMA_50361 | -
symport: H+, myo-inositol [e]<=>[c] | H+ [cytoplasm] + myo-inositol [cytoplasm] → H+ [extracellular] + myo-inositol [extracellular] | several | - | KLMA_50361 | -
symport: H+, myo-inositol [e]<=>[c] | H+ [extracellular] + myo-inositol [extracellular] → H+ [cytoplasm] + myo-inositol [cytoplasm] | several | - | KLMA_50362 | -
symport: H+, myo-inositol [e]<=>[c] | H+ [cytoplasm] + myo-inositol [cytoplasm] → H+ [extracellular] + myo-inositol [extracellular] | several | - | KLMA_50362 | -
symport: H+, myo-inositol [e]<=>[c] | H+ [extracellular] + myo-inositol [extracellular] → H+ [cytoplasm] + myo-inositol [cytoplasm] | several | - | KLMA_20402 | -
symport: H+, myo-inositol [e]<=>[c] | H+ [cytoplasm] + myo-inositol [cytoplasm] → H+ [extracellular] + myo-inositol [extracellular] | several | - | KLMA_20402 | -
symport: H+, myo-inositol [e]<=>[c] | H+ [extracellular] + myo-inositol [extracellular] → H+ [cytoplasm] + myo-inositol [cytoplasm] | several | - | KLMA_20580 | -
symport: H+, myo-inositol [e]<=>[c] | H+ [cytoplasm] + myo-inositol [cytoplasm] → H+ [extracellular] + myo-inositol [extracellular] | several | - | KLMA_20580 | -
symport: H+, myo-inositol [e]<=>[c] | H+ [extracellular] + myo-inositol [extracellular] → H+ [cytoplasm] + myo-inositol [cytoplasm] | several | - | KLMA_70050 | -
symport: H+, myo-inositol [e]<=>[c] | H+ [cytoplasm] + myo-inositol [cytoplasm] → H+ [extracellular] + myo-inositol [extracellular] | several | - | KLMA_70050 | -
symport: H+, myo-inositol [e]<=>[c] | H+ [extracellular] + myo-inositol [extracellular] → H+ [cytoplasm] + myo-inositol [cytoplasm] | several | - | KLMA_20830 | -
symport: H+, myo-inositol [e]<=>[c] | H+ [cytoplasm] + myo-inositol [cytoplasm] → H+ [extracellular] + myo-inositol [extracellular] | several | - | KLMA_20830 | -
symport: H+, myo-inositol [e]<=>[c] | H+ [extracellular] + myo-inositol [extracellular] → H+ [cytoplasm] + myo-inositol [cytoplasm] | several | - | KLMA_30010 | -
symport: H+, myo-inositol [e]<=>[c] | H+ [cytoplasm] + myo-inositol [cytoplasm] → H+ [extracellular] + myo-inositol [extracellular] | several | - | KLMA_30010 | -
symport: H+, myo-inositol [e]<=>[c] | H+ [extracellular] + myo-inositol [extracellular] → H+ [cytoplasm] + myo-inositol [cytoplasm] | several | - | KLMA_30728 | -
symport: H+, myo-inositol [e]<=>[c] | H+ [cytoplasm] + myo-inositol [cytoplasm] → H+ [extracellular] + myo-inositol [extracellular] | several | - | KLMA_30728 | -
symport: H+, myo-inositol [e]<=>[c] | H+ [extracellular] + myo-inositol [extracellular] → H+ [cytoplasm] + myo-inositol [cytoplasm] | several | - | KLMA_80005 | -
symport: H+, myo-inositol [e]<=>[c] | H+ [cytoplasm] + myo-inositol [cytoplasm] → H+ [extracellular] + myo-inositol [extracellular] | several | - | KLMA_80005 | -
symport: H+, myo-inositol [e]<=>[c] | H+ [extracellular] + myo-inositol [extracellular] → H+ [cytoplasm] + myo-inositol [cytoplasm] | several | - | KLMA_20638 | -
symport: H+, myo-inositol [e]<=>[c] | H+ [cytoplasm] + myo-inositol [cytoplasm] → H+ [extracellular] + myo-inositol [extracellular] | several | - | KLMA_20638 | -
symport: H+, myo-inositol [e]<=>[c] | H+ [extracellular] + myo-inositol [extracellular] → H+ [cytoplasm] + myo-inositol [cytoplasm] | several | - | KLMA_60055 | -
symport: H+, myo-inositol [e]<=>[c] | H+ [cytoplasm] + myo-inositol [cytoplasm] → H+ [extracellular] + myo-inositol [extracellular] | several | - | KLMA_60055 | -
symport: H+, myo-inositol [e]<=>[c] | H+ [extracellular] + myo-inositol [extracellular] → H+ [cytoplasm] + myo-inositol [cytoplasm] | several | - | KLMA_50363 | -
symport: H+, myo-inositol [e]<=>[c] | H+ [cytoplasm] + myo-inositol [cytoplasm] → H+ [extracellular] + myo-inositol [extracellular] | several | - | KLMA_50363 | -
symport: H+, myo-inositol [e]<=>[c] | H+ [extracellular] + myo-inositol [extracellular] → H+ [cytoplasm] + myo-inositol [cytoplasm] | several | - | KLMA_50364 | -
symport: H+, myo-inositol [e]<=>[c] | H+ [cytoplasm] + myo-inositol [cytoplasm] → H+ [extracellular] + myo-inositol [extracellular] | several | - | KLMA_50364 | -
symport: H+, myo-inositol [e]<=>[c] | H+ [extracellular] + myo-inositol [extracellular] → H+ [cytoplasm] + myo-inositol [cytoplasm] | several | - | KLMA_60507 | -
symport: H+, myo-inositol [e]<=>[c] | H+ [cytoplasm] + myo-inositol [cytoplasm] → H+ [extracellular] + myo-inositol [extracellular] | several | - | KLMA_60507 | -
symport: H+, myo-inositol [e]<=>[c] | H+ [extracellular] + myo-inositol [extracellular] → H+ [cytoplasm] + myo-inositol [cytoplasm] | several | - | KLMA_30607 | -
symport: H+, myo-inositol [e]<=>[c] | H+ [cytoplasm] + myo-inositol [cytoplasm] → H+ [extracellular] + myo-inositol [extracellular] | several | - | KLMA_30607 | -
symport: H+, myo-inositol [e]<=>[c] | H+ [extracellular] + myo-inositol [extracellular] → H+ [cytoplasm] + myo-inositol [cytoplasm] | several | - | KLMA_60180 | -
symport: H+, myo-inositol [e]<=>[c] | H+ [cytoplasm] + myo-inositol [cytoplasm] → H+ [extracellular] + myo-inositol [extracellular] | several | - | KLMA_60180 | -
symport: H+, myo-inositol [e]<=>[c] | H+ [extracellular] + myo-inositol [extracellular] → H+ [cytoplasm] + myo-inositol [cytoplasm] | several | - | KLMA_70145 | -
symport: H+, myo-inositol [e]<=>[c] | H+ [cytoplasm] + myo-inositol [cytoplasm] → H+ [extracellular] + myo-inositol [extracellular] | several | - | KLMA_70145 | -
symport: H+, myo-inositol [e]<=>[c] | H+ [extracellular] + myo-inositol [extracellular] → H+ [cytoplasm] + myo-inositol [cytoplasm] | several | - | KLMA_80101 | -
symport: H+, myo-inositol [e]<=>[c] | H+ [cytoplasm] + myo-inositol [cytoplasm] → H+ [extracellular] + myo-inositol [extracellular] | several | - | KLMA_80101 | -
symport: H+, myo-inositol [e]<=>[c] | H+ [extracellular] + myo-inositol [extracellular] → H+ [cytoplasm] + myo-inositol [cytoplasm] | several | - | KLMA_10545 | -
symport: H+, myo-inositol [e]<=>[c] | H+ [cytoplasm] + myo-inositol [cytoplasm] → H+ [extracellular] + myo-inositol [extracellular] | several | - | KLMA_10545 | -
symport: H+, myo-inositol [e]<=>[c] | H+ [extracellular] + myo-inositol [extracellular] → H+ [cytoplasm] + myo-inositol [cytoplasm] | several | - | KLMA_10546 | -
symport: H+, myo-inositol [e]<=>[c] | H+ [cytoplasm] + myo-inositol [cytoplasm] → H+ [extracellular] + myo-inositol [extracellular] | several | - | KLMA_10546 | -
symport: H+, myo-inositol [e]<=>[c] | H+ [extracellular] + myo-inositol [extracellular] → H+ [cytoplasm] + myo-inositol [cytoplasm] | several | - | KLMA_10547 | -
symport: H+, myo-inositol [e]<=>[c] | H+ [cytoplasm] + myo-inositol [cytoplasm] → H+ [extracellular] + myo-inositol [extracellular] | several | - | KLMA_10547 | -
symport: H+, myo-inositol [e]<=>[c] | H+ [extracellular] + myo-inositol [extracellular] → H+ [cytoplasm] + myo-inositol [cytoplasm] | several | - | KLMA_50032 | -
symport: H+, myo-inositol [e]<=>[c] | H+ [cytoplasm] + myo-inositol [cytoplasm] → H+ [extracellular] + myo-inositol [extracellular] | several | - | KLMA_50032 | -
symport: H+, myo-inositol [e]<=>[c] | H+ [extracellular] + myo-inositol [extracellular] → H+ [cytoplasm] + myo-inositol [cytoplasm] | several | - | KLMA_80389 | -
symport: H+, myo-inositol [e]<=>[c] | H+ [cytoplasm] + myo-inositol [cytoplasm] → H+ [extracellular] + myo-inositol [extracellular] | several | - | KLMA_80389 | -
symport: H+, myo-inositol [e]<=>[c] | H+ [extracellular] + myo-inositol [extracellular] → H+ [cytoplasm] + myo-inositol [cytoplasm] | several | - | KLMA_70003 | -
symport: H+, myo-inositol [e]<=>[c] | H+ [cytoplasm] + myo-inositol [cytoplasm] → H+ [extracellular] + myo-inositol [extracellular] | several | - | KLMA_70003 | -
symport: H+, myo-inositol [e]<=>[c] | H+ [extracellular] + myo-inositol [extracellular] → H+ [cytoplasm] + myo-inositol [cytoplasm] | several | - | KLMA_80273 | -
symport: H+, myo-inositol [e]<=>[c] | H+ [cytoplasm] + myo-inositol [cytoplasm] → H+ [extracellular] + myo-inositol [extracellular] | several | - | KLMA_80273 | -
symport: H+, myo-inositol [e]<=>[c] | H+ [extracellular] + myo-inositol [extracellular] → H+ [cytoplasm] + myo-inositol [cytoplasm] | several | - | KLMA_50360 | -
symport: H+, myo-inositol [e]<=>[c] | H+ [cytoplasm] + myo-inositol [cytoplasm] → H+ [extracellular] + myo-inositol [extracellular] | several | - | KLMA_50360 | -
diffusion: myo-inositol [e]<=>[c] | myo-inositol [extracellular] → myo-inositol [cytoplasm] | several | - | KLMA_20830 | -
diffusion: myo-inositol [e]<=>[c] | myo-inositol [cytoplasm] → myo-inositol [extracellular] | several | - | KLMA_20830 | -
diffusion: myo-inositol [e]<=>[c] | myo-inositol [extracellular] → myo-inositol [cytoplasm] | several | - | KLMA_30010 | -
diffusion: myo-inositol [e]<=>[c] | myo-inositol [cytoplasm] → myo-inositol [extracellular] | several | - | KLMA_30010 | -
diffusion: myo-inositol [e]<=>[c] | myo-inositol [extracellular] → myo-inositol [cytoplasm] | several | - | KLMA_30728 | -
diffusion: myo-inositol [e]<=>[c] | myo-inositol [cytoplasm] → myo-inositol [extracellular] | several | - | KLMA_30728 | -
diffusion: myo-inositol [e]<=>[c] | myo-inositol [extracellular] → myo-inositol [cytoplasm] | several | - | KLMA_80005 | -
diffusion: myo-inositol [e]<=>[c] | myo-inositol [cytoplasm] → myo-inositol [extracellular] | several | - | KLMA_80005 | -
symport: H+, potassium [e]<=>[c] | H+ [extracellular] + potassium [extracellular] → H+ [cytoplasm] + potassium [cytoplasm] | several | - | KLMA_60036 | -
symport: H+, potassium [e]<=>[c] | H+ [cytoplasm] + potassium [cytoplasm] → H+ [extracellular] + potassium [extracellular] | several | - | KLMA_60036 | -
symport: H+, pyridoxal [e]=>[c] | H+ [extracellular] + pyridoxal [extracellular] → H+ [cytoplasm] + pyridoxal [cytoplasm] | several | - | KLMA_10836 | -
antiport: H+ vs pyridoxal [e]<=>[c] | H+ [extracellular] + pyridoxal [cytoplasm] → H+ [cytoplasm] + pyridoxal [extracellular] | several | - | KLMA_80071 | -
symport: H+, pyridoxal [e]=>[c] | H+ [extracellular] + pyridoxal [extracellular] → H+ [cytoplasm] + pyridoxal [cytoplasm] | several | - | KLMA_70007 | -
antiport: H+ vs pyridoxal [e]<=>[c] | H+ [extracellular] + pyridoxal [cytoplasm] → H+ [cytoplasm] + pyridoxal [extracellular] | several | - | KLMA_40096 | -
symport: H+, pyridoxal [e]=>[c] | H+ [extracellular] + pyridoxal [extracellular] → H+ [cytoplasm] + pyridoxal [cytoplasm] | several | - | KLMA_70186 | -
antiport: H+ vs pyridoxal [e]<=>[c] | H+ [extracellular] + pyridoxal [cytoplasm] → H+ [cytoplasm] + pyridoxal [extracellular] | several | - | KLMA_20544 | -
symport: H+, pyridoxal [e]=>[c] | H+ [extracellular] + pyridoxal [extracellular] → H+ [cytoplasm] + pyridoxal [cytoplasm] | several | - | KLMA_70462 | -
symport: H+, pyridoxal [e]=>[c] | H+ [extracellular] + pyridoxal [extracellular] → H+ [cytoplasm] + pyridoxal [cytoplasm] | several | - | KLMA_80427 | -
symport: H+, pyridoxal [e]=>[c] | H+ [extracellular] + pyridoxal [extracellular] → H+ [cytoplasm] + pyridoxal [cytoplasm] | several | - | KLMA_20490 | -
antiport: H+ vs pyridoxal [e]<=>[c] | H+ [cytoplasm] + pyridoxal [extracellular] → H+ [extracellular] + pyridoxal [cytoplasm] | several | - | KLMA_80071 | -
antiport: H+ vs pyridoxal [e]<=>[c] | H+ [cytoplasm] + pyridoxal [extracellular] → H+ [extracellular] + pyridoxal [cytoplasm] | several | - | KLMA_40096 | -
antiport: H+ vs pyridoxal [e]<=>[c] | H+ [cytoplasm] + pyridoxal [extracellular] → H+ [extracellular] + pyridoxal [cytoplasm] | several | - | KLMA_20544 | -
symport: H+, pyridoxal [e]=>[c] | H+ [extracellular] + pyridoxine [extracellular] → H+ [cytoplasm] + pyridoxine [cytoplasm] | several | - | KLMA_10836 | -
antiport: H+ vs pyridoxine [e]<=>[c] | H+ [extracellular] + pyridoxine [cytoplasm] → H+ [cytoplasm] + pyridoxine [extracellular] | several | - | KLMA_80071 | -
symport: H+, pyridoxal [e]=>[c] | H+ [extracellular] + pyridoxine [extracellular] → H+ [cytoplasm] + pyridoxine [cytoplasm] | several | - | KLMA_70007 | -
antiport: H+ vs pyridoxine [e]<=>[c] | H+ [extracellular] + pyridoxine [cytoplasm] → H+ [cytoplasm] + pyridoxine [extracellular] | several | - | KLMA_40096 | -
symport: H+, pyridoxal [e]=>[c] | H+ [extracellular] + pyridoxine [extracellular] → H+ [cytoplasm] + pyridoxine [cytoplasm] | several | - | KLMA_70186 | -
antiport: H+ vs pyridoxine [e]<=>[c] | H+ [extracellular] + pyridoxine [cytoplasm] → H+ [cytoplasm] + pyridoxine [extracellular] | several | - | KLMA_20544 | -
symport: H+, pyridoxal [e]=>[c] | H+ [extracellular] + pyridoxine [extracellular] → H+ [cytoplasm] + pyridoxine [cytoplasm] | several | - | KLMA_70462 | -
symport: H+, pyridoxal [e]=>[c] | H+ [extracellular] + pyridoxine [extracellular] → H+ [cytoplasm] + pyridoxine [cytoplasm] | several | - | KLMA_80427 | -
symport: H+, pyridoxal [e]=>[c] | H+ [extracellular] + pyridoxine [extracellular] → H+ [cytoplasm] + pyridoxine [cytoplasm] | several | - | KLMA_20490 | -
antiport: H+ vs pyridoxine [e]<=>[c] | H+ [cytoplasm] + pyridoxine [extracellular] → H+ [extracellular] + pyridoxine [cytoplasm] | several | - | KLMA_80071 | -
antiport: H+ vs pyridoxine [e]<=>[c] | H+ [cytoplasm] + pyridoxine [extracellular] → H+ [extracellular] + pyridoxine [cytoplasm] | several | - | KLMA_40096 | -
antiport: H+ vs pyridoxine [e]<=>[c] | H+ [cytoplasm] + pyridoxine [extracellular] → H+ [extracellular] + pyridoxine [cytoplasm] | several | - | KLMA_20544 | -
symport: H+, pyruvate [c]<=>[m] | H+ [cytoplasm] + pyruvate [cytoplasm] → H+ [mitochondrion] + pyruvate [mitochondrion] | several | - | KLMA_60370 | -
symport: H+, pyruvate [c]<=>[m] | H+ [mitochondrion] + pyruvate [mitochondrion] → H+ [cytoplasm] + pyruvate [cytoplasm] | several | - | KLMA_60370 | -
symport: H+, pyruvate [e]<=>[c] | H+ [cytoplasm] + pyruvate [cytoplasm] → H+ [extracellular] + pyruvate [extracellular] | several | - | KLMA_20258 | -
symport: H+, pyruvate [e]<=>[c] | H+ [extracellular] + pyruvate [extracellular] → H+ [cytoplasm] + pyruvate [cytoplasm] | several | - | KLMA_20258 | -
symport: H+, pyruvate [e]<=>[c] | H+ [cytoplasm] + pyruvate [cytoplasm] → H+ [extracellular] + pyruvate [extracellular] | several | - | KLMA_60073 | -
symport: H+, pyruvate [e]<=>[c] | H+ [extracellular] + pyruvate [extracellular] → H+ [cytoplasm] + pyruvate [cytoplasm] | several | - | KLMA_60073 | -
symport: H+, pyruvate [e]<=>[c] | H+ [cytoplasm] + pyruvate [cytoplasm] → H+ [extracellular] + pyruvate [extracellular] | several | - | KLMA_10295 | -
symport: H+, pyruvate [e]<=>[c] | H+ [extracellular] + pyruvate [extracellular] → H+ [cytoplasm] + pyruvate [cytoplasm] | several | - | KLMA_10295 | -
symport: H+, pyruvate [e]<=>[c] | H+ [cytoplasm] + pyruvate [cytoplasm] → H+ [extracellular] + pyruvate [extracellular] | several | - | KLMA_30310 | -
symport: H+, pyruvate [e]<=>[c] | H+ [extracellular] + pyruvate [extracellular] → H+ [cytoplasm] + pyruvate [cytoplasm] | several | - | KLMA_30310 | -
symport: H+, pyruvate [e]<=>[c] | H+ [cytoplasm] + pyruvate [cytoplasm] → H+ [extracellular] + pyruvate [extracellular] | several | - | KLMA_70459 | -
symport: H+, pyruvate [e]<=>[c] | H+ [extracellular] + pyruvate [extracellular] → H+ [cytoplasm] + pyruvate [cytoplasm] | several | - | KLMA_70459 | -
diffusion: pyruvate [e]<=>[c] | pyruvate [cytoplasm] → pyruvate [extracellular] | several | - | KLMA_20691 | -
diffusion: pyruvate [e]<=>[c] | pyruvate [extracellular] → pyruvate [cytoplasm] | several | - | KLMA_20691 | -
diffusion: pyruvate [e]<=>[c] | pyruvate [cytoplasm] → pyruvate [extracellular] | several | - | KLMA_60040 | -
diffusion: pyruvate [e]<=>[c] | pyruvate [extracellular] → pyruvate [cytoplasm] | several | - | KLMA_60040 | -
diffusion: pyruvate [e]<=>[c] | pyruvate [cytoplasm] → pyruvate [extracellular] | several | - | KLMA_20459 | -
diffusion: pyruvate [e]<=>[c] | pyruvate [extracellular] → pyruvate [cytoplasm] | several | - | KLMA_20459 | -
diffusion: pyruvate [e]<=>[c] | pyruvate [cytoplasm] → pyruvate [extracellular] | several | - | KLMA_80367 | -
diffusion: pyruvate [e]<=>[c] | pyruvate [extracellular] → pyruvate [cytoplasm] | several | - | KLMA_80367 | -
diffusion: pyruvate [e]<=>[c] | pyruvate [cytoplasm] → pyruvate [extracellular] | several | - | KLMA_50592 | -
diffusion: pyruvate [e]<=>[c] | pyruvate [extracellular] → pyruvate [cytoplasm] | several | - | KLMA_50592 | -
diffusion: pyruvate [e]<=>[c] | pyruvate [cytoplasm] → pyruvate [extracellular] | several | - | KLMA_10712 | -
diffusion: pyruvate [e]<=>[c] | pyruvate [extracellular] → pyruvate [cytoplasm] | several | - | KLMA_10712 | -
diffusion: pyruvate [e]<=>[c] | pyruvate [cytoplasm] → pyruvate [extracellular] | several | - | KLMA_50274 | -
diffusion: pyruvate [e]<=>[c] | pyruvate [extracellular] → pyruvate [cytoplasm] | several | - | KLMA_50274 | -
symport: H+, ribitol [e]<=>[c] | H+ [extracellular] + ribitol [extracellular] → H+ [cytoplasm] + ribitol [cytoplasm] | several | - | KLMA_50362 | -
symport: H+, ribitol [e]<=>[c] | H+ [cytoplasm] + ribitol [cytoplasm] → H+ [extracellular] + ribitol [extracellular] | several | - | KLMA_50362 | -
symport: H+, ribitol [e]<=>[c] | H+ [extracellular] + ribitol [extracellular] → H+ [cytoplasm] + ribitol [cytoplasm] | several | - | KLMA_20402 | -
symport: H+, ribitol [e]<=>[c] | H+ [cytoplasm] + ribitol [cytoplasm] → H+ [extracellular] + ribitol [extracellular] | several | - | KLMA_20402 | -
symport: H+, ribitol [e]<=>[c] | H+ [extracellular] + ribitol [extracellular] → H+ [cytoplasm] + ribitol [cytoplasm] | several | - | KLMA_20580 | -
symport: H+, ribitol [e]<=>[c] | H+ [cytoplasm] + ribitol [cytoplasm] → H+ [extracellular] + ribitol [extracellular] | several | - | KLMA_20580 | -
symport: H+, ribitol [e]<=>[c] | H+ [extracellular] + ribitol [extracellular] → H+ [cytoplasm] + ribitol [cytoplasm] | several | - | KLMA_70050 | -
symport: H+, ribitol [e]<=>[c] | H+ [cytoplasm] + ribitol [cytoplasm] → H+ [extracellular] + ribitol [extracellular] | several | - | KLMA_70050 | -
symport: H+, ribitol [e]<=>[c] | H+ [extracellular] + ribitol [extracellular] → H+ [cytoplasm] + ribitol [cytoplasm] | several | - | KLMA_20830 | -
symport: H+, ribitol [e]<=>[c] | H+ [cytoplasm] + ribitol [cytoplasm] → H+ [extracellular] + ribitol [extracellular] | several | - | KLMA_20830 | -
symport: H+, ribitol [e]<=>[c] | H+ [extracellular] + ribitol [extracellular] → H+ [cytoplasm] + ribitol [cytoplasm] | several | - | KLMA_30010 | -
symport: H+, ribitol [e]<=>[c] | H+ [cytoplasm] + ribitol [cytoplasm] → H+ [extracellular] + ribitol [extracellular] | several | - | KLMA_30010 | -
symport: H+, ribitol [e]<=>[c] | H+ [extracellular] + ribitol [extracellular] → H+ [cytoplasm] + ribitol [cytoplasm] | several | - | KLMA_30728 | -
symport: H+, ribitol [e]<=>[c] | H+ [cytoplasm] + ribitol [cytoplasm] → H+ [extracellular] + ribitol [extracellular] | several | - | KLMA_30728 | -
symport: H+, ribitol [e]<=>[c] | H+ [extracellular] + ribitol [extracellular] → H+ [cytoplasm] + ribitol [cytoplasm] | several | - | KLMA_80005 | -
symport: H+, ribitol [e]<=>[c] | H+ [cytoplasm] + ribitol [cytoplasm] → H+ [extracellular] + ribitol [extracellular] | several | - | KLMA_80005 | -
symport: H+, ribitol [e]<=>[c] | H+ [extracellular] + ribitol [extracellular] → H+ [cytoplasm] + ribitol [cytoplasm] | several | - | KLMA_20638 | -
symport: H+, ribitol [e]<=>[c] | H+ [cytoplasm] + ribitol [cytoplasm] → H+ [extracellular] + ribitol [extracellular] | several | - | KLMA_20638 | -
symport: H+, ribitol [e]<=>[c] | H+ [extracellular] + ribitol [extracellular] → H+ [cytoplasm] + ribitol [cytoplasm] | several | - | KLMA_50363 | -
symport: H+, ribitol [e]<=>[c] | H+ [cytoplasm] + ribitol [cytoplasm] → H+ [extracellular] + ribitol [extracellular] | several | - | KLMA_50363 | -
symport: H+, ribitol [e]<=>[c] | H+ [extracellular] + ribitol [extracellular] → H+ [cytoplasm] + ribitol [cytoplasm] | several | - | KLMA_10545 | -
symport: H+, ribitol [e]<=>[c] | H+ [cytoplasm] + ribitol [cytoplasm] → H+ [extracellular] + ribitol [extracellular] | several | - | KLMA_10545 | -
symport: H+, ribitol [e]<=>[c] | H+ [extracellular] + ribitol [extracellular] → H+ [cytoplasm] + ribitol [cytoplasm] | several | - | KLMA_50364 | -
symport: H+, ribitol [e]<=>[c] | H+ [cytoplasm] + ribitol [cytoplasm] → H+ [extracellular] + ribitol [extracellular] | several | - | KLMA_50364 | -
symport: H+, ribitol [e]<=>[c] | H+ [extracellular] + ribitol [extracellular] → H+ [cytoplasm] + ribitol [cytoplasm] | several | - | KLMA_60507 | -
symport: H+, ribitol [e]<=>[c] | H+ [cytoplasm] + ribitol [cytoplasm] → H+ [extracellular] + ribitol [extracellular] | several | - | KLMA_60507 | -
symport: H+, ribitol [e]<=>[c] | H+ [extracellular] + ribitol [extracellular] → H+ [cytoplasm] + ribitol [cytoplasm] | several | - | KLMA_30607 | -
symport: H+, ribitol [e]<=>[c] | H+ [cytoplasm] + ribitol [cytoplasm] → H+ [extracellular] + ribitol [extracellular] | several | - | KLMA_30607 | -
symport: H+, ribitol [e]<=>[c] | H+ [extracellular] + ribitol [extracellular] → H+ [cytoplasm] + ribitol [cytoplasm] | several | - | KLMA_60180 | -
symport: H+, ribitol [e]<=>[c] | H+ [cytoplasm] + ribitol [cytoplasm] → H+ [extracellular] + ribitol [extracellular] | several | - | KLMA_60180 | -
symport: H+, ribitol [e]<=>[c] | H+ [extracellular] + ribitol [extracellular] → H+ [cytoplasm] + ribitol [cytoplasm] | several | - | KLMA_70145 | -
symport: H+, ribitol [e]<=>[c] | H+ [cytoplasm] + ribitol [cytoplasm] → H+ [extracellular] + ribitol [extracellular] | several | - | KLMA_70145 | -
symport: H+, ribitol [e]<=>[c] | H+ [extracellular] + ribitol [extracellular] → H+ [cytoplasm] + ribitol [cytoplasm] | several | - | KLMA_80101 | -
symport: H+, ribitol [e]<=>[c] | H+ [cytoplasm] + ribitol [cytoplasm] → H+ [extracellular] + ribitol [extracellular] | several | - | KLMA_80101 | -
symport: H+, ribitol [e]<=>[c] | H+ [extracellular] + ribitol [extracellular] → H+ [cytoplasm] + ribitol [cytoplasm] | several | - | KLMA_10546 | -
symport: H+, ribitol [e]<=>[c] | H+ [cytoplasm] + ribitol [cytoplasm] → H+ [extracellular] + ribitol [extracellular] | several | - | KLMA_10546 | -
symport: H+, ribitol [e]<=>[c] | H+ [extracellular] + ribitol [extracellular] → H+ [cytoplasm] + ribitol [cytoplasm] | several | - | KLMA_10547 | -
symport: H+, ribitol [e]<=>[c] | H+ [cytoplasm] + ribitol [cytoplasm] → H+ [extracellular] + ribitol [extracellular] | several | - | KLMA_10547 | -
symport: H+, ribitol [e]<=>[c] | H+ [extracellular] + ribitol [extracellular] → H+ [cytoplasm] + ribitol [cytoplasm] | several | - | KLMA_50032 | -
symport: H+, ribitol [e]<=>[c] | H+ [cytoplasm] + ribitol [cytoplasm] → H+ [extracellular] + ribitol [extracellular] | several | - | KLMA_50032 | -
symport: H+, ribitol [e]<=>[c] | H+ [extracellular] + ribitol [extracellular] → H+ [cytoplasm] + ribitol [cytoplasm] | several | - | KLMA_80389 | -
symport: H+, ribitol [e]<=>[c] | H+ [cytoplasm] + ribitol [cytoplasm] → H+ [extracellular] + ribitol [extracellular] | several | - | KLMA_80389 | -
symport: H+, ribitol [e]<=>[c] | H+ [extracellular] + ribitol [extracellular] → H+ [cytoplasm] + ribitol [cytoplasm] | several | - | KLMA_70003 | -
symport: H+, ribitol [e]<=>[c] | H+ [cytoplasm] + ribitol [cytoplasm] → H+ [extracellular] + ribitol [extracellular] | several | - | KLMA_70003 | -
symport: H+, ribitol [e]<=>[c] | H+ [extracellular] + ribitol [extracellular] → H+ [cytoplasm] + ribitol [cytoplasm] | several | - | KLMA_80273 | -
symport: H+, ribitol [e]<=>[c] | H+ [cytoplasm] + ribitol [cytoplasm] → H+ [extracellular] + ribitol [extracellular] | several | - | KLMA_80273 | -
symport: H+, ribitol [e]<=>[c] | H+ [extracellular] + ribitol [extracellular] → H+ [cytoplasm] + ribitol [cytoplasm] | several | - | KLMA_50360 | -
symport: H+, ribitol [e]<=>[c] | H+ [cytoplasm] + ribitol [cytoplasm] → H+ [extracellular] + ribitol [extracellular] | several | - | KLMA_50360 | -
symport: H+, ribitol [e]<=>[c] | H+ [extracellular] + ribitol [extracellular] → H+ [cytoplasm] + ribitol [cytoplasm] | several | - | KLMA_50361 | -
symport: H+, ribitol [e]<=>[c] | H+ [cytoplasm] + ribitol [cytoplasm] → H+ [extracellular] + ribitol [extracellular] | several | - | KLMA_50361 | -
symport: H+, sucrose [e]<=>[c] | sucrose [extracellular] + H+ [extracellular] → H+ [cytoplasm] + sucrose [cytoplasm] | several | - | KLMA_50362 | -
symport: H+, sucrose [e]<=>[c] | H+ [cytoplasm] + sucrose [cytoplasm] → sucrose [extracellular] + H+ [extracellular] | several | - | KLMA_50362 | -
symport: H+, sucrose [e]<=>[c] | sucrose [extracellular] + H+ [extracellular] → H+ [cytoplasm] + sucrose [cytoplasm] | several | - | KLMA_20580 | -
symport: H+, sucrose [e]<=>[c] | H+ [cytoplasm] + sucrose [cytoplasm] → sucrose [extracellular] + H+ [extracellular] | several | - | KLMA_20580 | -
symport: H+, sucrose [e]<=>[c] | sucrose [extracellular] + H+ [extracellular] → H+ [cytoplasm] + sucrose [cytoplasm] | several | - | KLMA_20638 | -
symport: H+, sucrose [e]<=>[c] | H+ [cytoplasm] + sucrose [cytoplasm] → sucrose [extracellular] + H+ [extracellular] | several | - | KLMA_20638 | -
symport: H+, sucrose [e]<=>[c] | sucrose [extracellular] + H+ [extracellular] → H+ [cytoplasm] + sucrose [cytoplasm] | several | - | KLMA_50363 | -
symport: H+, sucrose [e]<=>[c] | H+ [cytoplasm] + sucrose [cytoplasm] → sucrose [extracellular] + H+ [extracellular] | several | - | KLMA_50363 | -
symport: H+, sucrose [e]<=>[c] | sucrose [extracellular] + H+ [extracellular] → H+ [cytoplasm] + sucrose [cytoplasm] | several | - | KLMA_50364 | -
symport: H+, sucrose [e]<=>[c] | H+ [cytoplasm] + sucrose [cytoplasm] → sucrose [extracellular] + H+ [extracellular] | several | - | KLMA_50364 | -
symport: H+, sucrose [e]<=>[c] | sucrose [extracellular] + H+ [extracellular] → H+ [cytoplasm] + sucrose [cytoplasm] | several | - | KLMA_60507 | -
symport: H+, sucrose [e]<=>[c] | H+ [cytoplasm] + sucrose [cytoplasm] → sucrose [extracellular] + H+ [extracellular] | several | - | KLMA_60507 | -
symport: H+, sucrose [e]<=>[c] | sucrose [extracellular] + H+ [extracellular] → H+ [cytoplasm] + sucrose [cytoplasm] | several | - | KLMA_80101 | -
symport: H+, sucrose [e]<=>[c] | H+ [cytoplasm] + sucrose [cytoplasm] → sucrose [extracellular] + H+ [extracellular] | several | - | KLMA_80101 | -
symport: H+, sucrose [e]<=>[c] | sucrose [extracellular] + H+ [extracellular] → H+ [cytoplasm] + sucrose [cytoplasm] | several | - | KLMA_10545 | -
symport: H+, sucrose [e]<=>[c] | H+ [cytoplasm] + sucrose [cytoplasm] → sucrose [extracellular] + H+ [extracellular] | several | - | KLMA_10545 | -
symport: H+, sucrose [e]<=>[c] | sucrose [extracellular] + H+ [extracellular] → H+ [cytoplasm] + sucrose [cytoplasm] | several | - | KLMA_10546 | -
symport: H+, sucrose [e]<=>[c] | H+ [cytoplasm] + sucrose [cytoplasm] → sucrose [extracellular] + H+ [extracellular] | several | - | KLMA_10546 | -
symport: H+, sucrose [e]<=>[c] | sucrose [extracellular] + H+ [extracellular] → H+ [cytoplasm] + sucrose [cytoplasm] | several | - | KLMA_10547 | -
symport: H+, sucrose [e]<=>[c] | H+ [cytoplasm] + sucrose [cytoplasm] → sucrose [extracellular] + H+ [extracellular] | several | - | KLMA_10547 | -
symport: H+, sucrose [e]<=>[c] | sucrose [extracellular] + H+ [extracellular] → H+ [cytoplasm] + sucrose [cytoplasm] | several | - | KLMA_50032 | -
symport: H+, sucrose [e]<=>[c] | H+ [cytoplasm] + sucrose [cytoplasm] → sucrose [extracellular] + H+ [extracellular] | several | - | KLMA_50032 | -
symport: H+, sucrose [e]<=>[c] | sucrose [extracellular] + H+ [extracellular] → H+ [cytoplasm] + sucrose [cytoplasm] | several | - | KLMA_80389 | -
symport: H+, sucrose [e]<=>[c] | H+ [cytoplasm] + sucrose [cytoplasm] → sucrose [extracellular] + H+ [extracellular] | several | - | KLMA_80389 | -
symport: H+, sucrose [e]<=>[c] | sucrose [extracellular] + H+ [extracellular] → H+ [cytoplasm] + sucrose [cytoplasm] | several | - | KLMA_70003 | -
symport: H+, sucrose [e]<=>[c] | H+ [cytoplasm] + sucrose [cytoplasm] → sucrose [extracellular] + H+ [extracellular] | several | - | KLMA_70003 | -
symport: H+, sucrose [e]<=>[c] | sucrose [extracellular] + H+ [extracellular] → H+ [cytoplasm] + sucrose [cytoplasm] | several | - | KLMA_80273 | -
symport: H+, sucrose [e]<=>[c] | H+ [cytoplasm] + sucrose [cytoplasm] → sucrose [extracellular] + H+ [extracellular] | several | - | KLMA_80273 | -
symport: H+, sucrose [e]<=>[c] | sucrose [extracellular] + H+ [extracellular] → H+ [cytoplasm] + sucrose [cytoplasm] | several | - | KLMA_50360 | -
symport: H+, sucrose [e]<=>[c] | H+ [cytoplasm] + sucrose [cytoplasm] → sucrose [extracellular] + H+ [extracellular] | several | - | KLMA_50360 | -
symport: H+, sucrose [e]<=>[c] | sucrose [extracellular] + H+ [extracellular] → H+ [cytoplasm] + sucrose [cytoplasm] | several | - | KLMA_50361 | -
symport: H+, sucrose [e]<=>[c] | H+ [cytoplasm] + sucrose [cytoplasm] → sucrose [extracellular] + H+ [extracellular] | several | - | KLMA_50361 | -
symport: H+, trehalose [e]<=>[c] | H+ [extracellular] + trehalose [extracellular] → H+ [cytoplasm] + trehalose [cytoplasm] | several | - | KLMA_20580 | -
symport: H+, trehalose [e]<=>[c] | H+ [cytoplasm] + trehalose [cytoplasm] → H+ [extracellular] + trehalose [extracellular] | several | - | KLMA_20580 | -
symport: H+, trehalose [e]<=>[c] | H+ [extracellular] + trehalose [extracellular] → H+ [cytoplasm] + trehalose [cytoplasm] | several | - | KLMA_20638 | -
symport: H+, trehalose [e]<=>[c] | H+ [cytoplasm] + trehalose [cytoplasm] → H+ [extracellular] + trehalose [extracellular] | several | - | KLMA_20638 | -
symport: H+, trehalose [e]<=>[c] | H+ [extracellular] + trehalose [extracellular] → H+ [cytoplasm] + trehalose [cytoplasm] | several | - | KLMA_50363 | -
symport: H+, trehalose [e]<=>[c] | H+ [cytoplasm] + trehalose [cytoplasm] → H+ [extracellular] + trehalose [extracellular] | several | - | KLMA_50363 | -
symport: H+, trehalose [e]<=>[c] | H+ [extracellular] + trehalose [extracellular] → H+ [cytoplasm] + trehalose [cytoplasm] | several | - | KLMA_50364 | -
symport: H+, trehalose [e]<=>[c] | H+ [cytoplasm] + trehalose [cytoplasm] → H+ [extracellular] + trehalose [extracellular] | several | - | KLMA_50364 | -
symport: H+, trehalose [e]<=>[c] | H+ [extracellular] + trehalose [extracellular] → H+ [cytoplasm] + trehalose [cytoplasm] | several | - | KLMA_60507 | -
symport: H+, trehalose [e]<=>[c] | H+ [cytoplasm] + trehalose [cytoplasm] → H+ [extracellular] + trehalose [extracellular] | several | - | KLMA_60507 | -
symport: H+, trehalose [e]<=>[c] | H+ [extracellular] + trehalose [extracellular] → H+ [cytoplasm] + trehalose [cytoplasm] | several | - | KLMA_80101 | -
symport: H+, trehalose [e]<=>[c] | H+ [cytoplasm] + trehalose [cytoplasm] → H+ [extracellular] + trehalose [extracellular] | several | - | KLMA_80101 | -